One subsystem of EMBL GEMs Alkaliphilus transvaalensis ATCC 700919, a genome-scale metabolic model of Alkaliphilus transvaalensis ATCC 700919: 3 reactions and 4 genes.
The model file names no subsystems; reactions are grouped by the subsystem or pathway that their identifiers have in BiGG, VMH, KEGG or MetaCyc, so a group may be only a fragment of its pathway.

1. Methylglyoxal synthase, EC 4.2.3.3
   Dihydroxyacetone phosphate → Methylglyoxal + Phosphate  (cytosol)
   Genes: WP_026475949.1 or WP_026476174.1 (can also be spontaneous)

2. Lactoylglutathione lyase, EC 4.4.1.5
   Reduced glutathione + Methylglyoxal → (R)-S-Lactoylglutathione  (cytosol)
   Genes: WP_034328810.1

3. Hydroxyacylglutathione hydrolase, EC 3.1.2.6
   H2O + (R)-S-Lactoylglutathione → Reduced glutathione + H+ + D-Lactate  (cytosol)
   Genes: WP_026475763.1

Subsystem: Methylglyoxal Metabolism